AGORA2 Escherichia coli 10 0821: Histidine metabolism
Organism: Escherichia coli 10 0821
17 reactions and 21 genes.

1. ATP phosphoribosyltransferase (ATPPRT), EC 2.4.2.17
   ATP + 5-Phospho-alpha-D-ribose 1-diphosphate → Diphosphate + 1-(5-Phosphoribosyl)-ATP  (cytosol)
   Genes: 1005469.3.2725_1.peg

2. phosphoribosyl-ATP pyrophosphatase (PRATPP), EC 3.6.1.31
   H2O + 1-(5-Phosphoribosyl)-ATP → H+ + Diphosphate + 1-(5-Phosphoribosyl)-AMP  (cytosol)
   Genes: 1005469.3.2732_5_4.peg

3. phosphoribosyl-AMP cyclohydrolase (PRAMPC), EC 3.5.4.19
   H2O + 1-(5-Phosphoribosyl)-AMP → 1-(5-Phosphoribosyl)-5-[(5-phosphoribosylamino)methylideneamino]imidazole-4-carboxamide  (cytosol)
   Genes: 1005469.3.2732_5_4.peg

4. 1-(5-phosphoribosyl)-5-[(5-phosphoribosylamino)methylideneamino)imidazole-4-carboxamide isomerase (PRMICI), EC 5.3.1.16
   1-(5-Phosphoribosyl)-5-[(5-phosphoribosylamino)methylideneamino]imidazole-4-carboxamide ⇌ 5-[(5-phospho-1-deoxyribulos-1-ylamino)methylideneamino]-1-(5-phosphoribosyl)imidazole-4-carboxamide  (cytosol)
   Genes: 1005469.3.2730_6.peg

5. Imidazole-glycerol-3-phosphate synthase (IG3PS), EC 2.4.2.-
   L-glutamine + 5-[(5-phospho-1-deoxyribulos-1-ylamino)methylideneamino]-1-(5-phosphoribosyl)imidazole-4-carboxamide → 5-Amino-1-(5-Phospho-D-ribosyl)imidazole-4-carboxamide + D-erythro-1-(Imidazol-4-yl)glycerol 3-phosphate + L-glutamate + H+  (cytosol)
   Genes: 1005469.3.2729_7.peg

6. imidazoleglycerol-phosphate dehydratase (IGPDH), EC 4.2.1.19
   D-erythro-1-(Imidazol-4-yl)glycerol 3-phosphate → H2O + 3-(Imidazol-4-yl)-2-oxopropyl phosphate  (cytosol)
   Genes: 1005469.3.2728_11_8.peg

7. Histidinol-phosphate aminotransferase (EC 2.6.1.9) (HSTPTr)
   2-Oxoglutarate + L-Histidinol phosphate ⇌ L-glutamate + 3-(Imidazol-4-yl)-2-oxopropyl phosphate  (cytosol)
   Genes: 1005469.3.2727_9.peg

8. formimidoylglutamase (FGLU), EC 3.5.3.8
   N-Formimidoyl-L-glutamate + H2O + H+ → Formamide + L-glutamate  (cytosol)
   Genes: BD73_RS01950

9. histidinol-phosphatase (HISTP), EC 3.1.3.15
   H2O + L-Histidinol phosphate → L-Histidinol + phosphate  (cytosol)
   Genes: 1005469.3.2728_11_8.peg

10. histidinol dehydrogenase (HISTD), EC 1.1.1.23
   H2O + L-Histidinol + 2 NAD+ → 3 H+ + L-histidine + 2 NADH  (cytosol)
   Genes: 1005469.3.2726_15.peg

11. Histidase (HISD), EC 4.3.1.3
   L-histidine → Ammonium + Urocanate  (cytosol)
   Genes: WP_001301840.1 or BD73_RS27145

12. Histidine Decarboxylase (HISDC), EC 4.1.1.22, 4.1.1.28
   H+ + L-histidine → CO2 + Histamine  (cytosol)
   Genes: WP_001005582.1 or BD73_RS23265

13. L-histidinol:NAD+ oxidoreductase (HISTDOX)
   L-Histidinol + NAD+ ⇌ H+ + L-Histidinal + NADH  (cytosol)
   Genes: (WP_001302028.1 or BD73_RS11345) or (WP_001302028.1 or BD73_RS11345)

14. L-histidinal:NAD+ oxidoreductase (HISTLOX)
   H2O + L-Histidinal + NAD+ → 2 H+ + L-histidine + NADH  (cytosol)
   Genes: (WP_001302028.1 or BD73_RS11345) or (WP_001302028.1 or BD73_RS11345)

15. Imidazole Acetaldeyde Dehydrogenase (IMACTD), EC 1.2.1.3
   H2O + imidazole-4-acetaldehyde + NAD+ → 2 H+ + imidazol-4-ylacetate + NADH  (cytosol)
   Genes: WP_000115947.1 or WP_000048659.1 or WP_001301920.1 or WP_001075665.1 or WP_000153502.1

16. iad[c] amidohydrolase (INHINDH), EC 3.5.1.4
   H2O + Indole-3-acetamide → indole-3-acetate + Ammonium  (cytosol)
   Genes: BD73_RS21325

17. N-Formyl-L-aspartate amidohydrolase (NFASPAH)
   H2O + N-Formyl-L-aspartate ⇌ L-aspartate + Formate  (cytosol)
   Genes: BD73_RS12680

Genes: 1005469.3.2725_1.peg, BD73_RS01950, WP_001301840.1, BD73_RS27145, WP_001005582.1, BD73_RS23265, 1005469.3.2726_15.peg, WP_001302028.1, BD73_RS11345, 1005469.3.2728_11_8.peg, 1005469.3.2727_9.peg, 1005469.3.2729_7.peg, WP_000115947.1, WP_000048659.1, WP_001301920.1, WP_001075665.1, WP_000153502.1, BD73_RS21325, BD73_RS12680, 1005469.3.2732_5_4.peg, 1005469.3.2730_6.peg